EMBL GEMs Clostridium cadaveris AGR2141: Citric Acid Cycle
Organism: Clostridium cadaveris AGR2141
5 reactions and 7 genes.
The model file names no subsystems; reactions are grouped by the subsystem or pathway that their identifiers have in BiGG, VMH, KEGG or MetaCyc, so a group may be only a fragment of its pathway.

1. Oxoglutarate dehydrogenase (dihydrolipoamide S-succinyltransferase) (AKGDb), EC 2.3.1.61
   CoA + S Succinyldihydrolipoamide → Succinyl-CoA + Dihydrolipoamide  (cytosol)

2. Citrate lyase (CITL), EC 4.1.3.6
   Citrate → Acetate + Oxaloacetate  (cytosol)
   Genes: citF and KQH81_RS15280 and citD

3. Malate dehydrogenase (MDH), EC 1.1.1.37
   L-Malate + NAD+ ⇌ H+ + NADH + Oxaloacetate  (cytosol)
   Genes: WP_027637399.1 or KQH81_RS01385

4. Fumarase (FUM), EC 4.2.1.2
   Fumarate + H2O ⇌ L-Malate  (cytosol)
   Genes: KQH81_RS15290 and KQH81_RS15295

5. 2 oxoglutarate decarboxylase (OXGDC), EC 4.1.1.71
   2-Oxoglutarate + H+ → CO2 + Succinic semialdehyde  (cytosol)

Genes: citF, KQH81_RS15280, citD, KQH81_RS15290, KQH81_RS15295, WP_027637399.1, KQH81_RS01385